Galactose metabolism - Pasteurella multocida subsp. multocida HN06
KEGG pathway pmv00052
Organism: Pasteurella multocida subsp. multocida HN06 (Prokaryotes > Bacteria > other Gammaproteobacteria > Pasteurella)
Derived from the reference map by orthology, which does not show that the pathway is active here.
Class: Metabolism > Carbohydrate metabolism

[Galactose degradation, Leloir pathway, galactose => alpha-D-glucose-1P (module M00632, complete in this genome)]
1) D-Galactose <=> alpha-D-Galactose (R10619, EC 5.1.3.3). Catalysed by aldose 1-epimerase: galM (PMCN06_0195).
2) alpha-D-Galactose => alpha-D-Galactose 1-phosphate. ATP + alpha-D-Galactose <=> ADP + alpha-D-Galactose 1-phosphate (R01092, EC 2.7.1.6). Catalysed by galactokinase: galK (PMCN06_0194).
3) alpha-D-Galactose 1-phosphate + UDP-glucose <=> UDP-alpha-D-galactose + D-Glucose 1-phosphate. UDP-glucose + alpha-D-Galactose 1-phosphate <=> D-Glucose 1-phosphate + UDP-alpha-D-galactose (R00955, EC 2.7.7.12). Catalysed by UDPglucose--hexose-1-phosphate uridylyltransferase: galT (PMCN06_0193).
4) UDP-alpha-D-galactose <=> UDP-glucose. UDP-glucose <=> UDP-alpha-D-galactose (R00291, EC 5.1.3.2). Catalysed by UDP-glucose 4-epimerase: galE (PMCN06_1007).

[Further reactions]
- D-Tagatose 6-phosphate <=> D-Tagatose 1,6-bisphosphate. D-Tagatose 6-phosphate + ATP <=> D-Tagatose 1,6-bisphosphate + ADP (R03236, EC 2.7.1.11). Catalysed by 6-phosphofructokinase 1: pfkA (PMCN06_1238).
- D-Tagatose 6-phosphate <=> D-Tagatose 1,6-bisphosphate. CTP + D-Tagatose 6-phosphate <=> CDP + D-Tagatose 1,6-bisphosphate (R03237, EC 2.7.1.11). Catalysed by 6-phosphofructokinase 1: pfkA.
- D-Tagatose 6-phosphate <=> D-Tagatose 1,6-bisphosphate. UTP + D-Tagatose 6-phosphate <=> UDP + D-Tagatose 1,6-bisphosphate (R03238, EC 2.7.1.11). Catalysed by 6-phosphofructokinase 1: pfkA.
- D-Tagatose 6-phosphate <=> D-Tagatose 1,6-bisphosphate. ITP + D-Tagatose 6-phosphate <=> IDP + D-Tagatose 1,6-bisphosphate (R03239, EC 2.7.1.11). Catalysed by 6-phosphofructokinase 1: pfkA.
- Sucrose => D-Glucose + D-Fructose. Sucrose + H2O <=> D-Fructose + D-Glucose (R00801, EC 3.2.1.26). Catalysed by beta-fructofuranosidase: scrB (PMCN06_1523).
- Raffinose => Melibiose. Raffinose + H2O <=> Melibiose + D-Fructose (R02410, EC 3.2.1.26). Catalysed by beta-fructofuranosidase: scrB.
- Stachyose => D-Gal alpha 1->6D-Gal alpha 1->6D-Glucose. Stachyose + H2O <=> D-Gal alpha 1->6D-Gal alpha 1->6D-Glucose + D-Fructose (R03635, EC 3.2.1.26). Catalysed by beta-fructofuranosidase: scrB.
- D-Glucose 1-phosphate <=> UDP-glucose. UTP + D-Glucose 1-phosphate <=> Diphosphate + UDP-glucose (R00289, EC 2.7.7.9). Catalysed by UTP--glucose-1-phosphate uridylyltransferase: ugp2 (PMCN06_1954).

[Modules complete in this genome]
- Galactose degradation, Leloir pathway, galactose => alpha-D-glucose-1P (M00632)
- UDP-Gal biosynthesis, Gal => UDP-Gal (M00554)
